One subsystem of iAK888 (pwendering/respiration_modelling), a genome-scale metabolic model of an organism or community that the file does not name: 20 reactions and 26 genes.

1. phospho-2-dehydro-3-deoxyheptonate aldolase  chorismate mutase, EC 2.5.1.54
   H2O + D-erythrose-4-phosphate + phosphoenolpyruvate → phosphate + 3-deoxy-D-arabino-heptulosonate-7-phosphate  (cytoplasm)
   Genes: SPLC1_S580120

2. 3-dehydroquinate synthase, EC 4.2.3.4
   3-deoxy-D-arabino-heptulosonate-7-phosphate → phosphate + 3-dehydroquinate  (cytoplasm)
   Genes: SPLC1_S411650

3. carbonic 3-dehydroquinase, EC 4.2.1.10
   3-dehydroquinate → H2O + 3-dehydro-shikimate  (cytoplasm)
   Genes: SPLC1_S360810

4. shikimate 5-dehydrogenase, EC 1.1.1.25
   H+ + NADPH + 3-dehydro-shikimate ⇌ NADP+ + shikimate  (cytoplasm)
   Genes: SPLC1_S101440

5. shikimate kinase, EC 2.7.1.71
   ATP + shikimate → ADP + H+ + shikimate-5-phosphate  (cytoplasm)
   Genes: SPLC1_S410910

6. 3-phosphoshikimate 1-carboxyvinyltransferase, EC 2.5.1.19
   phosphoenolpyruvate + shikimate-5-phosphate ⇌ phosphate + 5-enolpyruvyl-shikimate-3-phosphate  (cytoplasm)
   Genes: SPLC1_S270990

7. chorismate synthase, EC 4.2.3.5
   5-enolpyruvyl-shikimate-3-phosphate → phosphate + chorismate  (cytoplasm)
   Genes: SPLC1_S410790

8. chorismate mutase, EC 5.4.99.5
   chorismate → prephenate  (cytoplasm)
   Genes: SPLC1_S170680

9. prephenate dehydrogenase, EC 1.3.1.12
   NAD+ + prephenate → NADH + CO2 + p-hydroxyphenylpyruvate  (cytoplasm)
   Genes: SPLC1_S542660

10. aromatic-amino-acid transaminase (34hpp), EC 2.6.1.1, 2.6.1.9
   L-glutamate + p-hydroxyphenylpyruvate ⇌ alpha-ketoglutarate + L-tyrosine  (cytoplasm)
   Genes: SPLC1_S010340 or SPLC1_S080970 or SPLC1_S100560 or SPLC1_S530150 or SPLC1_S550880 or SPLC1_S205660

11. aromatic-amino-acid transaminase (phpyr), EC 2.6.1.1, 2.6.1.9
   L-glutamate + phenylpyruvate ⇌ alpha-ketoglutarate + L-phenylalanine  (cytoplasm)
   Genes: SPLC1_S010340 or SPLC1_S080970 or SPLC1_S100560 or SPLC1_S530150 or SPLC1_S550880 or SPLC1_S205660

12. 4-hydroxyphenylpyruvate dioxygenase, EC 1.13.11.27
   H+ + O2 + p-hydroxyphenylpyruvate → CO2 + homogentisate  (cytoplasm)
   Genes: SPLC1_S102310

13. prephenate dehydratase, EC 4.2.1.51
   H+ + prephenate → H2O + CO2 + phenylpyruvate  (cytoplasm)
   Genes: SPLC1_S270520

14. anthranilate synthase component II (gln-L), EC 4.1.3.27
   L-glutamine + chorismate → H+ + pyruvate + L-glutamate + anthranilate  (cytoplasm)
   Genes: SPLC1_S550220 and SPLC1_S041140

15. anthranilate phosphoribosyltransferase, EC 2.4.2.18
   5-phosphoribosyl-1-pyrophosphate + anthranilate → diphosphate + N-(5'-phosphoribosyl)-anthranilate  (cytoplasm)
   Genes: SPLC1_S203800 or SPLC1_S530090

16. N-(5'-phosphoribosyl)anthranilate isomerase, EC 5.3.1.24
   N-(5'-phosphoribosyl)-anthranilate → 1-(o-carboxyphenylamino)-1'-deoxyribulose-5'-phosphate  (cytoplasm)
   Genes: SPLC1_S082030

17. indole-3-glycerol phosphate synthase, EC 4.1.1.48
   H+ + 1-(o-carboxyphenylamino)-1'-deoxyribulose-5'-phosphate → H2O + CO2 + indole-3-glycerol-phosphate  (cytoplasm)
   Genes: SPLC1_S051450

18. tryptophan synthase, EC 4.2.1.20
   indole-3-glycerol-phosphate → D-glyceraldehyde-3-phosphate + Indole  (cytoplasm)
   Genes: (SPLC1_S560040 and SPLC1_S081830) or (SPLC1_S560040 and SPLC1_S510460)

19. tryptophan synthase, EC 4.2.1.20
   L-serine + Indole → H2O + L-tryptophan  (cytoplasm)
   Genes: (SPLC1_S560040 and SPLC1_S081830) or (SPLC1_S560040 and SPLC1_S510460) Closed in the default model.

20. anthranilate synthase component II (nh4), EC 4.1.3.27
   NH4+ + chorismate → H2O + pyruvate + anthranilate  (cytoplasm)
   Genes: SPLC1_S550220 and SPLC1_S041140

Subsystem: Tyrosine, Tryptophan, and Phenylalanine Metabolism